SRR9206349.asm1 (Gibbons-Lab/2021_microbiome_course_data): Metabolite Repair
Organism: an organism or community that the file does not name
8 reactions and 2 genes.
The model file names no subsystems; reactions are grouped by the subsystem or pathway that their identifiers have in BiGG, VMH, KEGG or MetaCyc, so a group may be only a fragment of its pathway.

1. NADH hydratase (NADHHR)
   H2O + Nicotinamide adenine dinucleotide - reduced → (R)-NADHX  (cytosol)
   Genes: k141_154_34 (can also be spontaneous)

2. NADHX epimerase (NADHXE)
   Adenosine 5'-(3-{5-[(2S)-5-carbamoyl-2-hydroxy-3,4-dihydropyridin-1-yl]-5-deoxy-?-D-ribofuranosyl} dihydrogen diphosphate) ⇌ (R)-NADHX  (cytosol)
   Genes: k141_159_1

3. NADH hydratase (NADHHS)
   H2O + Nicotinamide adenine dinucleotide - reduced → Adenosine 5'-(3-{5-[(2S)-5-carbamoyl-2-hydroxy-3,4-dihydropyridin-1-yl]-5-deoxy-?-D-ribofuranosyl} dihydrogen diphosphate)  (cytosol)
   Genes: k141_154_34 (can also be spontaneous)

4. NADHX dehydratase (NADHXD)
   ADP + Adenosine 5'-(3-{5-[(2S)-5-carbamoyl-2-hydroxy-3,4-dihydropyridin-1-yl]-5-deoxy-?-D-ribofuranosyl} dihydrogen diphosphate) → AMP + H+ + Nicotinamide adenine dinucleotide - reduced + Phosphate  (cytosol)
   Genes: k141_159_1

5. NADPH hydratase (NADPHHR)
   H2O + Nicotinamide adenine dinucleotide phosphate - reduced → (R)-NADPHX  (cytosol)
   Genes: k141_154_34 (can also be spontaneous)

6. NADPHX epimerase (NADPHXE)
   (R)-NADPHX ⇌ (S)-NADPHX  (cytosol)
   Genes: k141_159_1

7. NADPHX dehydratase (NADPHXD)
   ADP + (S)-NADPHX → AMP + H+ + Nicotinamide adenine dinucleotide phosphate - reduced + Phosphate  (cytosol)
   Genes: k141_159_1

8. NADPH hydratase (NADPHHS)
   H2O + Nicotinamide adenine dinucleotide phosphate - reduced → (S)-NADPHX  (cytosol)
   Genes: k141_154_34 (can also be spontaneous)